C_symbiosum (DriesClose/Validation-PaRMMoSaHN): N-acetylneuraminate and N-acetylmannosamine degradation I
Organism: an organism or community that the file does not name
5 reactions and 2 genes.

1. N-Acetylneuraminate pyruvate-lyase (N-acetyl-D-mannosamine-forming), EC 4.1.3.3
   Neu5Ac <-> Pyruvate + N-Acetyl-D-mannosamine  (cytosol)
   Genes: NOEMGP_18080

2. N-Acetylneuraminate pyruvate-lyase (N-acetyl-D-mannosamine-forming), EC 4.1.3.3
   5-acetamido-3,5-dideoxy-D-glycero-alpha-D-galacto-non-2-ulopyranosonate <-> Pyruvate + N-Acetyl-D-mannosamine  (cytosol)
   Genes: NOEMGP_18080

3. N-Acetylneuraminate pyruvate-lyase (N-acetyl-D-mannosamine-forming), EC 4.1.3.3
   5-acetamido-3,5-dideoxy-D-glycero-beta-D-galacto-non-2-ulopyranosonate <-> Pyruvate + N-Acetyl-D-mannosamine  (cytosol)
   Genes: NOEMGP_18080

4. N-Acetyl-D-glucosamine 6-phosphate 2-epimerase, EC 5.1.3.9
   N-Acetyl-D-glucosamine 6-phosphate <-> N-Acetylmannosamine 6-phosphate  (cytosol)
   Genes: NOEMGP_18040

5. N-Acyl-D-glucosamine 6-phosphate 2-epimerase, EC 5.1.3.9
   N-Acyl-D-mannosamine 6-phosphate <-> N-Acyl-D-glucosamine 6-phosphate  (cytosol)
   Genes: NOEMGP_18040